1080_or_mb1_mdr_rdr_dp_mb2_lib_bz_fix (JorgeAEP/JorgeEspejel_MasterThesis): Membrane bioenergetics
Organism: an organism or community that the file does not name
5 reactions and 4 genes.
The model file names no subsystems; reactions are grouped by the subsystem or pathway that their identifiers have in BiGG, VMH, KEGG or MetaCyc, so a group may be only a fragment of its pathway.

1. FMN reductase  NADPH dependent
   FMN + H+ + NADPH -> NADP+ + Flavin mononucleotide reduced  (cytosol)
   MetaNetX MNXR99608

2. Menaquinol oxidase  71 protons
   2 H+ [cytosol] + Menaquinol 7 [cytosol] + 0.5 O2 [cytosol] -> H2O [cytosol] + 2 H+ [extracellular space] + Menaquinone 7 [cytosol]
   Genes: NOCFIE_03659
   MetaNetX MNXR97037

3. NADH dehydrogenase  Menaquinone 7  no proton
   H+ + Menaquinone 7 + NADH -> Menaquinol 7 + NAD+  (cytosol)
   Genes: NOCFIE_01544
   Rhea 35559, 35560; MetaNetX MNXR101871

4. Menauinol oxidase  72 protons
   4 H+ [cytosol] + Menaquinol 7 [cytosol] + 0.5 O2 [cytosol] -> H2O [cytosol] + 4 H+ [extracellular space] + Menaquinone 7 [cytosol]
   Genes: NOCFIE_00203
   MetaNetX MNXR97038

5. Nitrate reductase
   2 H+ [cytosol] + Menaquinol 7 [cytosol] + Nitrate [cytosol] -> H2O [cytosol] + 2 H+ [extracellular space] + Menaquinone 7 [cytosol] + Nitrite [cytosol]
   Genes: NOCFIE_03194
   MetaNetX MNXR102059

Genes: NOCFIE_03659, NOCFIE_00203, NOCFIE_01544, NOCFIE_03194